One carbon pool by folate - Pseudomonas sp. KUIN-1
KEGG pathway psku00670
Organism: Pseudomonas sp. KUIN-1 (Prokaryotes > Bacteria > other Gammaproteobacteria > Pseudomonas)
Projected from a reference pathway through KEGG orthologs, so not all of it need apply to this organism.
Class: Metabolism > Metabolism of cofactors and vitamins

## C1-unit interconversion, prokaryotes (module M00140, partly present)
Step 1: Tetrahydrofolate <=> 5,10-Methylenetetrahydrofolate. 5,10-Methylenetetrahydrofolate + Glycine + H2O <=> Tetrahydrofolate + L-Serine (R00945, EC 2.1.2.1). Catalysed by glycine hydroxymethyltransferase: glyA1 (KUIN1_42700), glyA2 (KUIN1_47170).
Step 2: 5,10-Methylenetetrahydrofolate <=> 5,10-Methenyltetrahydrofolate. 5,10-Methylenetetrahydrofolate + NADP+ <=> 5,10-Methenyltetrahydrofolate + NADPH (R01220, EC 1.5.1.5). Catalysed by methylenetetrahydrofolate dehydrogenase (NADP+) / methenyltetrahydrofolate cyclohydrolase: folD2 (KUIN1_22210), folD1 (KUIN1_17290).
Step 3: 5,10-Methenyltetrahydrofolate <=> 10-Formyltetrahydrofolate. 5,10-Methenyltetrahydrofolate + H2O <=> 10-Formyltetrahydrofolate + H+ (R01655, EC 3.5.4.9). Catalysed by methylenetetrahydrofolate dehydrogenase (NADP+) / methenyltetrahydrofolate cyclohydrolase: folD2, folD1.
Step 4: 10-Formyltetrahydrofolate <=> Tetrahydrofolate. Reaction R00943. No gene is listed for this step.

## Further reactions
  5-Methyltetrahydrofolate <=> Tetrahydrofolate. 5-Methyltetrahydrofolate + L-Homocysteine <=> Tetrahydrofolate + L-Methionine (R00946, EC 2.1.1.13). Catalysed by 5-methyltetrahydrofolate--homocysteine methyltransferase: metH (KUIN1_24590).
  Tetrahydrofolate <=> 5,10-Methylenetetrahydrofolate. [Protein]-S8-aminomethyldihydrolipoyllysine + Tetrahydrofolate <=> Dihydrolipoylprotein + 5,10-Methylenetetrahydrofolate + Ammonia (R04125, EC 2.1.2.10). Catalysed by glycine cleavage system T protein (aminomethyltransferase): gcvT (KUIN1_02480), KUIN1_11370.
  5,10-Methylenetetrahydrofolate <=> Dihydrofolate. dUMP + 5,10-Methylenetetrahydrofolate <=> Dihydrofolate + dTMP (R02101, EC 2.1.1.45). Catalysed by thymidylate synthase: thyA (KUIN1_48810), KUIN1_48860.
  Dihydrofolate <=> Tetrahydrofolate. Tetrahydrofolate + NAD+ <=> Dihydrofolate + NADH + H+ (R00936, EC 1.5.1.3). Catalysed by dihydrofolate reductase: KUIN1_47440; dihydromonapterin reductase / dihydrofolate reductase: KUIN1_10590.
  Dihydrofolate <=> Tetrahydrofolate. Tetrahydrofolate + NADP+ <=> Dihydrofolate + NADPH + H+ (R00939, EC 1.5.1.3). Catalysed by dihydrofolate reductase: KUIN1_47440; dihydromonapterin reductase / dihydrofolate reductase: KUIN1_10590.
  5,10-Methylenetetrahydrofolate => 5-Methyltetrahydrofolate. 5-Methyltetrahydrofolate + NAD+ <=> 5,10-Methylenetetrahydrofolate + NADH + H+ (R07168, EC 1.5.1.54). Catalysed by methylenetetrahydrofolate reductase (NADH): KUIN1_04700.
  5,10-Methenyltetrahydrofolate => Folinic acid. Folinic acid <=> 5,10-Methenyltetrahydrofolate + H2O (R02300, EC 2.1.2.10). Catalysed by glycine cleavage system T protein (aminomethyltransferase): gcvT, KUIN1_11370.
  Folinic acid => 5,10-Methenyltetrahydrofolate. ATP + Folinic acid + H+ <=> ADP + Orthophosphate + 5,10-Methenyltetrahydrofolate (R02301, EC 6.3.3.2). Catalysed by 5-formyltetrahydrofolate cyclo-ligase: KUIN1_03190.
  5,10-Methenyltetrahydrofolate => Tetrahydrofolate. 5'-Phosphoribosylglycinamide + 5,10-Methenyltetrahydrofolate + H2O <=> 5'-Phosphoribosyl-N-formylglycinamide + Tetrahydrofolate (R04326, EC 2.1.2.2). Catalysed by phosphoribosylglycinamide formyltransferase 1: purN (KUIN1_36540).
  10-Formyltetrahydrofolate => Tetrahydrofolate. 10-Formyltetrahydrofolate + H2O <=> Formate + Tetrahydrofolate (R00944, EC 3.5.1.10). Catalysed by formyltetrahydrofolate deformylase: purU_1 (KUIN1_22220), purU_2 (KUIN1_39940), purU_3 (KUIN1_47220).
  10-Formyltetrahydrofolate => Tetrahydrofolate. L-Methionyl-tRNA + 10-Formyltetrahydrofolate <=> Tetrahydrofolate + N-Formylmethionyl-tRNA (R03940, EC 2.1.2.9). Catalysed by methionyl-tRNA formyltransferase: fmt (KUIN1_00180).
  10-Formyltetrahydrofolate <=> Tetrahydrofolate. 10-Formyltetrahydrofolate + 5'-Phosphoribosylglycinamide <=> Tetrahydrofolate + 5'-Phosphoribosyl-N-formylglycinamide (R04325, EC 2.1.2.2). Catalysed by phosphoribosylglycinamide formyltransferase 1: purN.
  10-Formyltetrahydrofolate <=> Tetrahydrofolate. 10-Formyltetrahydrofolate + 1-(5'-Phosphoribosyl)-5-amino-4-imidazolecarboxamide <=> Tetrahydrofolate + 1-(5'-Phosphoribosyl)-5-formamido-4-imidazolecarboxamide (R04560, EC 2.1.2.3). Catalysed by phosphoribosylaminoimidazolecarboxamide formyltransferase / IMP cyclohydrolase: purH (KUIN1_44060).
  Folate => Tetrahydrofolate. Tetrahydrofolate + 2 NAD+ <=> Folate + 2 NADH + 2 H+ (R00937, EC 1.5.1.3). Catalysed by dihydrofolate reductase: KUIN1_47440.
  Folate => Tetrahydrofolate. Tetrahydrofolate + 2 NADP+ <=> Folate + 2 NADPH + 2 H+ (R00940, EC 1.5.1.3). Catalysed by dihydrofolate reductase: KUIN1_47440.
  Folate <=> Dihydrofolate. Dihydrofolate + NAD+ <=> Folate + NADH + H+ (R02235, EC 1.5.1.3). Catalysed by dihydrofolate reductase: KUIN1_47440.
  Folate <=> Dihydrofolate. Dihydrofolate + NADP+ <=> Folate + NADPH + H+ (R02236, EC 1.5.1.3). Catalysed by dihydrofolate reductase: KUIN1_47440.

## Modules complete in this genome
  Tetrahydrofolate biosynthesis, GTP => THF (M00126)
  Betaine biosynthesis, choline => betaine (M00555)
  Glycine cleavage system (M00621)
